L-threonine degradation I in Phenylobacterium zucineum
Subsystem of Phenylobacterium-zucineum (paromita98/RECONSTRUCTION-OF-GENOME-SCALE-METABOLIC-MODEL), a genome-scale metabolic model of Phenylobacterium zucineum. It holds 3 reactions and 2 genes.

1. L-serine ammonia-lyase (rxn00165_c0), EC 4.3.1.17, 4.2.1.13
   L-Serine -> Pyruvate + NH3  (cytosol)

2. L-threonine ammonia-lyase (2-oxobutanoate-forming) (rxn00737_c0), EC 4.3.1.19, 4.2.1.16
   L-Threonine -> NH3 + 2-Oxobutyrate  (cytosol)

3. ATP:branched-chain-fatty-acid 1-phosphotransferase (rxn02812_c0), EC 2.7.2.7, 2.7.2.1, 2.7.2.15, 2.7.2.14
   H+ + ATP + Isobutyrate <-> ADP + 2-Methylpropionyl phosphate  (cytosol)
   Genes: NC_011143_1_244990_243851 or NC_011143_1_86527_85400

Genes: NC_011143_1_244990_243851, NC_011143_1_86527_85400